blankName (saracardoso/Metabolic_Models): Fatty acid biosynthesis
Organism: Homo sapiens
62 reactions and 22 genes.

- H2O + palmitoyl-CoA -> CoA + H+ + palmitate in the peroxisome. MAR00709 (EC 3.1.2.2, 3.1.2.22), encoded by ACOT7 or ACOT2 or PPT1 or BAAT or ACOT4 or ACOT1 or ACOT6 or PPT2 or EGFL8. PMID 10092594, 6151837. Closed in the default model.
- dodecanoyl-[ACP] + H2O -> [ACP] + H+ + lauric acid in the cytosol. MAR02172 (EC 3.1.2.14, 3.1.2.21), encoded by OLAH or FASN. Closed in the default model.
- [ACP] + acetyl-CoA -> acetyl-[ACP] + CoA in the cytosol. MAR02150 (EC 2.3.1.85), encoded by FASN. PMID 11750882, 4452359, 6137188, 7567999, 7834997, 8962082.
- [ACP] + malonyl-CoA -> CoA + malonyl-[ACP] in the cytosol. MAR02151 (EC 2.3.1.85, 2.3.1.39), encoded by MCAT or FASN. PMID 11750882, 12882974, 4452359, 6137188, 7567999, 7834997, 8962082.
- H+ + hexadecanoyl-[ACP] + malonyl-[ACP] -> [ACP] + CO2 + 3-Oxostearoyl-ACP in the cytosol. 3-Oxoacyl-Acp Synthase, Mitochondrial Polyunsaturated Fatty Acid Biosynthesis (EC 2.3.1.85), encoded by OXSM. PMID 11750882, 4452359, 6137188, 7567999, 7834997, 8962082.
- H+ + NADPH + 3-Oxostearoyl-ACP -> NADP+ + 3-Hydroxystearoyl-ACP in the cytosol. Fatty Acid Synthase Polyunsaturated Fatty Acid Biosynthesis (EC 2.3.1.85), encoded by FASN. PMID 11750882, 4452359, 6137188, 7567999, 7834997, 8962082.
- 3-Hydroxystearoyl-ACP -> H2O + (2E)-Octadecenoyl-ACP in the cytosol. Fatty Acid Synthase Polyunsaturated Fatty Acid Biosynthesis (EC 2.3.1.85), encoded by FASN. PMID 7567999.
- H+ + NADPH + (2E)-Octadecenoyl-ACP -> NADP+ + Stearoyl-ACP in the cytosol. Fatty Acid Synthase Polyunsaturated Fatty Acid Biosynthesis (EC 2.3.1.85), encoded by FASN. PMID 7567999.
- H2O + Stearoyl-ACP -> [ACP] + H+ + stearate in the cytosol. Oleoyl-Acp Hydrolase (EC 2.3.1.85), encoded by OLAH. PMID 7567999.
- H2O + tetradecanoyl-[ACP] -> [ACP] + H+ + myristic acid in the cytosol. MAR02177 (EC 3.1.2.14, 2.3.1.85), encoded by OLAH or FASN. Closed in the default model.
- H2O + hexadecanoyl-[ACP] -> [ACP] + H+ + palmitate in the cytosol. MAR02182 (EC 3.1.2.14, 2.3.1.85), encoded by OLAH or FASN. PMID 7567999. Closed in the default model.
- 3 H+ + malonyl-CoA + 2 NADPH + palmitate -> CO2 + CoA + H2O + 2 NADP+ + stearate in the cytosol. Fas180 (EC 2.7.1.91), no gene assigned. PMID 22041191. Closed in the default model.
- H2O + tridecanoyl-[ACP] -> [ACP] + H+ + tridecylic acid in the cytosol. MAR02248 (EC 3.1.2.14, 2.3.1.85), encoded by OLAH or FASN. Closed in the default model.
- H2O + pentadecanoyl-[ACP] -> [ACP] + H+ + pentadecylic acid in the cytosol. MAR02253 (EC 3.1.2.14, 2.3.1.85), encoded by OLAH or FASN. Closed in the default model.
- H2O + heptadecanoyl-[ACP] -> [ACP] + H+ + margaric acid in the cytosol. MAR02258 (EC 3.1.2.14, 2.3.1.85), encoded by OLAH or FASN.
- H+ + linolenoyl-CoA + NADH + O2 -> (6Z,9Z,12Z,15Z)-octadecatetraenoyl-CoA + 2 H2O + NAD+ in the cytosol. Fatty Acyl Coenzyme A Desaturase (N-C18:2CoA -> N-C18:3CoA) (EC 1.14.19.1), encoded by FADS2.
- (6Z,9Z,12Z,15Z)-octadecatetraenoyl-CoA + 5 H+ + malonyl-CoA + 4 NADPH + O2 -> (8Z,11Z,14Z,17Z)-eicosatetraenoyl-CoA + CO2 + CoA + 3 H2O + 4 NADP+ in the cytosol. Fatty-Acyl Coenzyme A Elongation (N-C20:4CoA) (EC 2.3.1.86), encoded by ELOVL5 or ELOVL4 or ELOVL6 or ELOVL2. PMID 11138005, 15189125. Closed in the default model.
- (8Z,11Z,14Z,17Z)-eicosatetraenoyl-CoA + H+ + NADH + O2 -> (5Z,8Z,11Z,14Z,17Z)-eicosapentaenoyl-CoA + 2 H2O + NAD+ in the cytosol. Fatty Acyl Coenzyme A Desaturase (N-C20:4CoA -> N-C20:5CoA) (EC 1.14.19.1), encoded by FADS1.
- (5Z,8Z,11Z,14Z,17Z)-eicosapentaenoyl-CoA + 5 H+ + malonyl-CoA + 4 NADPH + O2 -> (7Z,10Z,13Z,16Z,19Z)-docosapentaenoyl-CoA + CO2 + CoA + 3 H2O + 4 NADP+ in the cytosol. Fatty-Acyl Coenzyme A Elongation (N-C20:5CoA) (EC 2.3.1.86), encoded by ELOVL5 or ELOVL4 or ELOVL6 or ELOVL2. PMID 11138005, 15189125. Closed in the default model.
- H+ + linoleoyl-CoA + NADH + O2 -> gamma-linolenoyl-CoA + 2 H2O + NAD+ in the cytosol. Fatty Acyl Coenzyme A Desaturase (N-C18:2CoA -> N-C18:3CoA) (EC 1.14.99.25), encoded by FADS2 or FADS1.
- gamma-linolenoyl-CoA + 5 H+ + malonyl-CoA + 4 NADPH + O2 -> CO2 + CoA + dihomo-gamma-linolenoyl-CoA + 3 H2O + 4 NADP+ in the cytosol. Fatty-Acyl Coenzyme A Elongation (N-C18:3CoA) (EC 2.3.1.86), encoded by ELOVL5 or ELOVL4 or ELOVL6 or ELOVL2. PMID 11138005, 15189125. Closed in the default model.
- dihomo-gamma-linolenoyl-CoA + H+ + NADH + O2 -> arachidonyl-CoA + 2 H2O + NAD+ in the cytosol. Fatty Acyl Coenzyme A Desaturase (N-C20:3CoA -> N-C20:4CoA) (EC 1.14.19.1), encoded by FADS1.
- arachidonyl-CoA + 5 H+ + malonyl-CoA + 4 NADPH + O2 -> (7Z,10Z,13Z,16Z)-docosatetraenoyl-CoA + CO2 + CoA + 3 H2O + 4 NADP+ in the cytosol. Fatty-Acyl Coenzyme A Elongation (N-C20:4CoA) (EC 2.3.1.86), encoded by ELOVL5 or ELOVL4 or ELOVL6 or ELOVL2. PMID 11138005, 15189125. Closed in the default model.
- H+ + NADH + O2 + (7Z,10Z,13Z,16Z)-docosatetraenoyl-CoA -> (4Z,7Z,10Z,13Z,16Z)-docosapentaenoyl-CoA + 2 H2O + NAD+ in the peroxisome. Fatty Acyl Coenzyme A Desaturase (N-C22:4CoA -> N-C22:5CoA) (EC 1.14.19.1), no gene assigned.
- H+ + NADH + O2 + (7Z,10Z,13Z,16Z,19Z)-docosapentaenoyl-CoA -> (4Z,7Z,10Z,13Z,16Z,19Z)-docosahexaenoyl-CoA + 2 H2O + NAD+ in the peroxisome. Fatty Acyl Coenzyme A Desaturase (N-C22:5CoA -> N-C22:6CoA) (EC 1.14.19.1), no gene assigned.
- acetyl-CoA + 9 H+ + 3 malonyl-CoA + 6 NADPH -> 3 CO2 + 3 CoA + 3 H2O + 6 NADP+ + octanoyl-CoA in the cytosol. Fatty Acyl Coenzyme A Synthase (N-C8:0CoA), Lumped Reaction (EC 2.3.1.86), encoded by FASN. PMID 11756679, 15507492, 2669958.
- 3 H+ + malonyl-CoA + 2 NADPH + octanoyl-CoA -> CO2 + CoA + decanoyl-CoA + H2O + 2 NADP+ in the cytosol. Fatty Acyl Coenzyme A Synthase (N-C10:0CoA) (EC 2.3.1.86), no gene assigned. PMID 11756679, 15507492, 2669958. Closed in the default model.
- decanoyl-CoA + 3 H+ + malonyl-CoA + 2 NADPH -> CO2 + CoA + H2O + lauroyl-CoA + 2 NADP+ in the cytosol. Fatty-Acyl Coenzyme A Synthase (N-C12:0CoA) (EC 2.3.1.86), no gene assigned. PMID 11756679, 15507492. Closed in the default model.
- 3 H+ + lauroyl-CoA + malonyl-CoA + 2 NADPH -> CO2 + CoA + H2O + myristoyl-CoA + 2 NADP+ in the cytosol. Fatty-Acyl Coenzyme A Synthase (N-C14:0CoA) (EC 2.3.1.86), no gene assigned. PMID 11756679, 15507492, 2669958. Closed in the default model.
- 3 H+ + malonyl-CoA + myristoyl-CoA + 2 NADPH -> CO2 + CoA + H2O + 2 NADP+ + palmitoyl-CoA in the cytosol. Fatty-Acyl Coenzyme A Synthase (N-C16:0CoA) (EC 2.3.1.86), no gene assigned. PMID 11756679, 15507492, 2669958. Closed in the default model.
- H+ + NADH + O2 + palmitoyl-CoA -> 2 H2O + NAD+ + palmitoleoyl-CoA in the cytosol. Palmitoyl Coenzyme A Desaturase (N-C16:0CoA -> N-C16:1CoA) (EC 1.14.19.1), encoded by SCD. PMID 14967823.
- H+ + malonyl-CoA + palmitoleoyl-CoA -> CO2 + CoA + 3-Oxo-Cis-9-Octadecenoyl Coenzyme A in the cytosol. RE3241C (EC 2.3.1.16), encoded by ELOVL5 or ELOVL4 or ELOVL6 or ELOVL2. PMID 10970790. Closed in the default model.
- H+ + NADPH + 3-Oxo-Cis-9-Octadecenoyl Coenzyme A -> NADP+ + 3(S)-Hydroxy-Cis-9-Octadecenoyl Coenzyme A in the cytosol. RE3242C (EC 2.3.1.16), no gene assigned. PMID 10970790. Closed in the default model.
- 3(S)-Hydroxy-Cis-9-Octadecenoyl Coenzyme A -> H2O + Trans,Cis-2,9-Octadecadienoyl Coenzyme A in the cytosol. RE3243C (EC 4.2.1.17), no gene assigned. PMID 10970790, 11567032, 2114179. Closed in the default model.
- H+ + NADPH + Trans,Cis-2,9-Octadecadienoyl Coenzyme A -> NADP+ + oleoyl-CoA in the cytosol. RE3244C (EC 5.1.99.4), no gene assigned. PMID 10970790. Closed in the default model.
- H+ + NADH + O2 + oleoyl-CoA -> (6Z,9Z)-octadecadienoyl-CoA + 2 H2O + NAD+ in the cytosol. Fatty Acyl Coenzyme A Desaturase (N-C18:1CoA -> N-C18:2CoA) (EC 1.14.99.25), encoded by FADS2.
- 3 H+ + malonyl-CoA + 2 NADPH + palmitoyl-CoA -> CO2 + CoA + H2O + 2 NADP+ + stearoyl-CoA in the cytosol. Fatty-Acyl Coenzyme A Synthase (N-C18:0CoA) (EC 2.3.1.86), no gene assigned. PMID 11756679, 15507492, 2669958. Closed in the default model.
- H+ + NADH + O2 + stearoyl-CoA -> 2 H2O + NAD+ + oleoyl-CoA in the cytosol. Stearoyl Coenzyme A Desaturase (N-C18:0CoA -> N-C18:1CoA) (EC 1.14.19.1), encoded by SCD. PMID 14967823.
- H+ + NADH + O2 + stearoyl-CoA -> 2 H2O + NAD+ + 11-Octadecenoyl Coenzyme A in the cytosol. Stearoyl Coenzyme A Desaturase (N-C18:0CoA -> N-C18:1CoA) (EC 1.14.19.1), encoded by SCD. PMID 14967823.
- H+ + NADH + O2 + 11-Octadecenoyl Coenzyme A -> (6Z,9Z)-octadecadienoyl-CoA + 2 H2O + NAD+ in the cytosol. Fatty Acyl Coenzyme A Desaturase (N-C18:1CoA -> N-C18:2CoA) (EC 1.14.19.1), encoded by FADS2. Closed in the default model.
- H+ + NADH + O2 + stearoyl-CoA -> (2E)-octadecenoyl-CoA + 2 H2O + NAD+ in the cytosol. Stearoyl Coenzyme A Desaturase (N-C18:0CoA -> N-C18:1CoA) (EC 1.14.19.1), encoded by SCD. PMID 14967823. Closed in the default model.
- (2E)-octadecenoyl-CoA + H+ + NADH + O2 -> (6Z,9Z)-octadecadienoyl-CoA + 2 H2O + NAD+ in the cytosol. Fatty Acyl Coenzyme A Desaturase (N-C18:1CoA -> N-C18:2CoA) (EC 1.14.99.25), encoded by FADS2. Closed in the default model.
- H+ + myristoyl-CoA + NADH + O2 -> 2 H2O + NAD+ + Tetradecenoyl Coenzyme A (N-C14:1) in the cytosol. Desaturation of Myristic Acid to 9-Tetradecenoic Acid (EC 1.14.19.1), encoded by FADS2. Closed in the default model.
- acetyl-CoA + 20 H+ + 7 malonyl-CoA + 14 NADPH -> 7 CO2 + 8 CoA + 6 H2O + 14 NADP+ + palmitate in the cytosol. B-Ketoacyl Synthetase (Palmitate, N-C16:0) (EC 2.3.1.85), no gene assigned. PMID 11756679, 15507492, 2669958. Closed in the default model.
- HMA + NADP+ -> 3-oxotetradecanoyl-[ACP] + H+ + NADPH in the cytosol. (3R)-3-Hydroxytetradecanoyl-[Acyl-Carrier-Protein]:NADP+ Oxidoreductase Fatty Acid Biosynthesis (EC 2.3.1.85), encoded by FASN. PMID 11750882, 4452359, 6137188, 7567999, 7834997, 8962082.
- H+ + malonyl-CoA + eicosanoyl-CoA -> CO2 + CoA + 3-oxodocosanoyl-CoA in the extracellular. RE0569E, encoded by LOXL2. PMID 10479480. Closed in the default model.
- H+ + malonyl-CoA + palmitoleoyl-CoA -> CO2 + CoA + 3-Oxo-Cis-9-Octadecenoyl Coenzyme A in the endoplasmic reticulum. RE3241R (EC 2.3.1.16), encoded by ELOVL5 or ELOVL1 or ELOVL6 or ELOVL2. PMID 10970790.
- H+ + NADPH + 3-Oxo-Cis-9-Octadecenoyl Coenzyme A <-> NADP+ + 3(S)-Hydroxy-Cis-9-Octadecenoyl Coenzyme A in the endoplasmic reticulum. RE3242R (EC 4.2.1.17), encoded by ELOVL1. PMID 10970790.
- 3(S)-Hydroxy-Cis-9-Octadecenoyl Coenzyme A <-> H2O + Trans,Cis-2,9-Octadecadienoyl Coenzyme A in the endoplasmic reticulum. RE3243R (EC 4.2.1.17), encoded by ELOVL1. PMID 10970790, 11567032, 2114179.
- H+ + NADPH + Trans,Cis-2,9-Octadecadienoyl Coenzyme A <-> NADP+ + oleoyl-CoA in the endoplasmic reticulum. RE3244R, encoded by ELOVL1. PMID 10970790.
- H+ + malonyl-CoA + oleoyl-CoA -> CO2 + CoA + 3-oxo-11-cis-eicosenoyl-CoA in the endoplasmic reticulum. RE3224R, encoded by ELOVL5 or ELOVL1 or ELOVL6 or ELOVL2. PMID 10970790.
- H+ + NADPH + 3-oxo-11-cis-eicosenoyl-CoA <-> NADP+ + 3(S)-hydroxy-11-cis-eicosenoyl-CoA in the endoplasmic reticulum. RE3227R, encoded by ELOVL1. PMID 10970790.
- 3(S)-hydroxy-11-cis-eicosenoyl-CoA <-> H2O + trans,cis-2,11-eicosadienoyl-CoA in the endoplasmic reticulum. RE3228R, encoded by ELOVL1. PMID 10970790.
- H+ + NADPH + trans,cis-2,11-eicosadienoyl-CoA <-> (11Z)-eicosenoyl-CoA + NADP+ in the endoplasmic reticulum. RE3229R, encoded by ELOVL1. PMID 10970790.
- (11Z)-eicosenoyl-CoA + H+ + malonyl-CoA -> CO2 + CoA + 3-oxo-13cis-docosenoyl-CoA in the endoplasmic reticulum. RE3225R, encoded by ELOVL5 or ELOVL1 or ELOVL6 or ELOVL2. PMID 10970790.
- H+ + NADPH + 3-oxo-13cis-docosenoyl-CoA <-> NADP+ + 3(S)-hydroxy-13-cis-docosenoyl-CoA in the endoplasmic reticulum. RE3230R, encoded by ELOVL1. PMID 10970790.
- 3(S)-hydroxy-13-cis-docosenoyl-CoA <-> H2O + trans,cis-2,13-docosadienoyl-CoA in the endoplasmic reticulum. RE3231R, encoded by ELOVL1. PMID 10970790.
- H+ + NADPH + trans,cis-2,13-docosadienoyl-CoA <-> (13Z)-docosenoyl-CoA + NADP+ in the endoplasmic reticulum. RE3232R, encoded by ELOVL1. PMID 10970790.
- (13Z)-docosenoyl-CoA + H+ + malonyl-CoA -> CO2 + CoA + 3-oxo-cis-15-tetracosaenoyl-CoA in the endoplasmic reticulum. RE3226R, encoded by ELOVL5 or ELOVL1 or ELOVL6 or ELOVL2. PMID 10970790.
- H+ + NADPH + 3-oxo-cis-15-tetracosaenoyl-CoA <-> NADP+ + 3(S)-hydroxy-cis-15-tetracosaenoyl-CoA in the endoplasmic reticulum. RE3234R (EC 1.1.1.35), encoded by ELOVL1. PMID 10970790.
- 3(S)-hydroxy-cis-15-tetracosaenoyl-CoA <-> H2O + trans,cis-2,15-tetracosadienoyl-CoA in the endoplasmic reticulum. RE3235R (EC 1.1.1.35), encoded by ELOVL1. PMID 10970790.
- H+ + NADPH + trans,cis-2,15-tetracosadienoyl-CoA <-> (15Z)-tetracosenoyl-CoA + NADP+ in the endoplasmic reticulum. RE3236R, encoded by ELOVL1. PMID 10970790.